# Metabolic pathways - Pseudoxanthomonas sp. JC1303
KEGG pathway psjc01100
Organism: Pseudoxanthomonas sp. JC1303
Genes are placed on KEGG's reference pathway by orthology. The organism may not use every step.
Only part of this genome's gene assignments is listed here.
Class: Pathway map

[Proline degradation, proline => glutamate (module M00970, complete in this genome)]
1. L-Proline <=> (S)-1-Pyrroline-5-carboxylate. L-Proline + Quinone <=> (S)-1-Pyrroline-5-carboxylate + Hydroquinone (R01253, EC 1.5.5.2). Catalysed by RHH-type transcriptional regulator, proline utilization regulon repressor / proline dehydrogenase / delta 1-pyrroline-5-carboxylate dehydrogenase: putA (ACORQU_05875).
2. (S)-1-Pyrroline-5-carboxylate <=> L-Glutamate 5-semialdehyde. L-Glutamate 5-semialdehyde <=> (S)-1-Pyrroline-5-carboxylate + H2O (R03314). Non-enzymatic.
3. L-Glutamate 5-semialdehyde <=> L-Glutamate. L-Glutamate 5-semialdehyde + NADP+ + H2O <=> L-Glutamate + NADPH + H+ (R13148, EC 1.2.1.88). Catalysed by RHH-type transcriptional regulator, proline utilization regulon repressor / proline dehydrogenase / delta 1-pyrroline-5-carboxylate dehydrogenase: putA.

[UDP-GlcNAc biosynthesis, prokaryotes, Fru-6P => UDP-GlcNAc (module M00909, complete in this genome)]
1. D-Fructose 6-phosphate <=> D-Glucosamine 6-phosphate. Reaction R00768.
2. D-Glucosamine 6-phosphate <=> alpha-D-Glucosamine 1-phosphate. Reaction R02060.
3. alpha-D-Glucosamine 1-phosphate <=> N-Acetyl-alpha-D-glucosamine 1-phosphate. Acetyl-CoA + alpha-D-Glucosamine 1-phosphate <=> CoA + N-Acetyl-alpha-D-glucosamine 1-phosphate (R05332, EC 2.3.1.157). Catalysed by bifunctional UDP-N-acetylglucosamine pyrophosphorylase / glucosamine-1-phosphate N-acetyltransferase: glmU (ACORQU_04385).
4. N-Acetyl-alpha-D-glucosamine 1-phosphate <=> UDP-N-acetyl-alpha-D-glucosamine. UTP + N-Acetyl-alpha-D-glucosamine 1-phosphate <=> Diphosphate + UDP-N-acetyl-alpha-D-glucosamine (R00416, EC 2.7.7.23). Catalysed by bifunctional UDP-N-acetylglucosamine pyrophosphorylase / glucosamine-1-phosphate N-acetyltransferase: glmU.

[Glycine cleavage system (module M00621, partly present)]
1. Glycine + Lipoylprotein <=> [Protein]-S8-aminomethyldihydrolipoyllysine + CO2. Reaction R03425.
2. [Protein]-S8-aminomethyldihydrolipoyllysine + Tetrahydrofolate <=> Dihydrolipoylprotein + 5,10-Methylenetetrahydrofolate + Ammonia (R04125, EC 2.1.2.10). Catalysed by glycine cleavage system T protein (aminomethyltransferase): gcvT (ACORQU_13265).
3. Dihydrolipoylprotein <=> Lipoylprotein. Dihydrolipoylprotein + NAD+ <=> Lipoylprotein + NADH + H+ (R03815, EC 1.8.1.4). Catalysed by dihydrolipoyl dehydrogenase: lpdA (ACORQU_04465), lpdA (ACORQU_16800).
4. From the substrate of step 2: Glycine + Tetrahydrofolate <=> Ammonia + 5,10-Methylenetetrahydrofolate. Glycine + Tetrahydrofolate + NAD+ <=> 5,10-Methylenetetrahydrofolate + Ammonia + CO2 + NADH + H+ (R01221, EC 1.4.1.27). Catalysed by dihydrolipoyl dehydrogenase: lpdA; glycine cleavage system T protein (aminomethyltransferase): gcvT.

[Pentose phosphate pathway, oxidative phase, glucose-6P => ribulose-5P (module M00006, partly present)]
1. beta-D-Glucose 6-phosphate <=> D-Glucono-1,5-lactone 6-phosphate. Reaction R02736 or R10907.
2. D-Glucono-1,5-lactone 6-phosphate <=> 6-Phospho-D-gluconate. Reaction R02035.
3. 6-Phospho-D-gluconate <=> D-Ribulose 5-phosphate. 6-Phospho-D-gluconate + NADP+ <=> D-Ribulose 5-phosphate + CO2 + NADPH + H+ (R01528, EC 1.1.1.44). Catalysed by 6-phosphogluconate dehydrogenase: gndA (ACORQU_03330). Alternatively: 6-Phospho-D-gluconate + NAD+ <=> D-Ribulose 5-phosphate + CO2 + NADH + H+ (R10221, EC 1.1.1.343). Catalysed by 6-phosphogluconate dehydrogenase: gndA.

[Further reactions]
Acetyl-[acyl-carrier protein] + Malonyl-[acyl-carrier protein] <=> Acetoacetyl-[acp]. Acetyl-[acyl-carrier protein] + Malonyl-[acyl-carrier protein] <=> Acetoacetyl-[acp] + CO2 + Acyl-carrier protein (R04355, EC 2.3.1.179). Catalysed by 3-oxoacyl-[acyl-carrier-protein] synthase II: fabF (ACORQU_14230).
Butyryl-[acp] + Malonyl-[acyl-carrier protein] <=> 3-Oxohexanoyl-[acp]. Butyryl-[acp] + Malonyl-[acyl-carrier protein] <=> 3-Oxohexanoyl-[acp] + CO2 + Acyl-carrier protein (R04952, EC 2.3.1.179). Catalysed by 3-oxoacyl-[acyl-carrier-protein] synthase II: fabF.
Hexanoyl-[acp] + Malonyl-[acyl-carrier protein] <=> 3-Oxooctanoyl-[acp]. Hexanoyl-[acp] + Malonyl-[acyl-carrier protein] <=> 3-Oxooctanoyl-[acp] + CO2 + Acyl-carrier protein (R04957, EC 2.3.1.179). Catalysed by 3-oxoacyl-[acyl-carrier-protein] synthase II: fabF.
Octanoyl-[acp] + Malonyl-[acyl-carrier protein] <=> 3-Oxodecanoyl-[acp]. Octanoyl-[acp] + Malonyl-[acyl-carrier protein] <=> 3-Oxodecanoyl-[acp] + CO2 + Acyl-carrier protein (R04960, EC 2.3.1.179). Catalysed by 3-oxoacyl-[acyl-carrier-protein] synthase II: fabF.
Decanoyl-[acp] + Malonyl-[acyl-carrier protein] <=> 3-Oxododecanoyl-[acp]. Decanoyl-[acp] + Malonyl-[acyl-carrier protein] <=> 3-Oxododecanoyl-[acp] + CO2 + Acyl-carrier protein (R04963, EC 2.3.1.179). Catalysed by 3-oxoacyl-[acyl-carrier-protein] synthase II: fabF.
Dodecanoyl-[acyl-carrier protein] + Malonyl-[acyl-carrier protein] <=> 3-Oxotetradecanoyl-[acp]. Dodecanoyl-[acyl-carrier protein] + Malonyl-[acyl-carrier protein] <=> 3-Oxotetradecanoyl-[acp] + CO2 + Acyl-carrier protein (R04726, EC 2.3.1.179). Catalysed by 3-oxoacyl-[acyl-carrier-protein] synthase II: fabF.
Tetradecanoyl-[acp] + Malonyl-[acyl-carrier protein] <=> 3-Oxohexadecanoyl-[acp]. Tetradecanoyl-[acp] + Malonyl-[acyl-carrier protein] <=> 3-Oxohexadecanoyl-[acp] + CO2 + Acyl-carrier protein (R04968, EC 2.3.1.179). Catalysed by 3-oxoacyl-[acyl-carrier-protein] synthase II: fabF.
Succinate <=> Succinyl-CoA. ATP + Succinate + CoA <=> ADP + Orthophosphate + Succinyl-CoA (R00405, EC 6.2.1.5). Catalysed by succinyl-CoA synthetase alpha subunit: sucD (ACORQU_02070); succinyl-CoA synthetase beta subunit: sucC (ACORQU_02075).
D-Glyceraldehyde 3-phosphate <=> Glycerone phosphate (R01015, EC 5.3.1.1). Catalysed by triosephosphate isomerase (TIM): tpiA (ACORQU_00535).
6-(Hydroxymethyl)-7,8-dihydropterin <=> Dihydropteroate. 6-(Hydroxymethyl)-7,8-dihydropterin + 4-Aminobenzoate <=> Dihydropteroate + H2O (R03066, EC 2.5.1.15). Catalysed by dihydropteroate synthase: folP (ACORQU_15865).
6-Hydroxymethyl-7,8-dihydropterin diphosphate <=> Dihydropteroate. 6-Hydroxymethyl-7,8-dihydropterin diphosphate + 4-Aminobenzoate <=> Diphosphate + Dihydropteroate (R03067, EC 2.5.1.15). Catalysed by dihydropteroate synthase: folP.
L-Methionine <=> S-Adenosyl-L-methionine. Orthophosphate + Diphosphate + S-Adenosyl-L-methionine <=> ATP + L-Methionine + H2O (R00177, EC 2.5.1.6). Catalysed by S-adenosylmethionine synthetase: metK (ACORQU_13185).
S-Methyl-5-thio-D-ribose 1-phosphate <=> S-Methyl-5-thio-D-ribulose 1-phosphate (R04420, EC 5.3.1.23). Catalysed by methylthioribose-1-phosphate isomerase: mtnA (ACORQU_16735).
5'-Phosphoribosyl-N-formylglycinamide <=> 2-(Formamido)-N1-(5'-phosphoribosyl)acetamidine. ATP + 5'-Phosphoribosyl-N-formylglycinamide + L-Glutamine + H2O <=> ADP + Orthophosphate + 2-(Formamido)-N1-(5'-phosphoribosyl)acetamidine + L-Glutamate (R04463, EC 6.3.5.3). Catalysed by phosphoribosylformylglycinamidine synthase: purL (ACORQU_11105).
2-(Formamido)-N1-(5'-phosphoribosyl)acetamidine <=> Aminoimidazole ribotide. ATP + 2-(Formamido)-N1-(5'-phosphoribosyl)acetamidine <=> ADP + Orthophosphate + Aminoimidazole ribotide (R04208, EC 6.3.3.1). Catalysed by phosphoribosylformylglycinamidine cyclo-ligase: purM (ACORQU_14795).
3-Phospho-D-glycerate <=> 2-Phospho-D-glycerate. 2-Phospho-D-glycerate <=> 3-Phospho-D-glycerate (R01518, EC 5.4.2.11). Catalysed by 2,3-bisphosphoglycerate-dependent phosphoglycerate mutase: gpmA (ACORQU_16225).
Phosphoenolpyruvate <=> Pyruvate. ATP + Pyruvate <=> ADP + Phosphoenolpyruvate (R00200, EC 2.7.1.40). Catalysed by pyruvate kinase: pyk (ACORQU_02115).
D-erythro-1-(Imidazol-4-yl)glycerol 3-phosphate <=> 3-(Imidazol-4-yl)-2-oxopropyl phosphate. D-erythro-1-(Imidazol-4-yl)glycerol 3-phosphate <=> 3-(Imidazol-4-yl)-2-oxopropyl phosphate + H2O (R03457, EC 4.2.1.19). Catalysed by imidazoleglycerol-phosphate dehydratase / histidinol-phosphatase: hisB (ACORQU_19435).
3-(Imidazol-4-yl)-2-oxopropyl phosphate <=> L-Histidinol phosphate. L-Histidinol phosphate + 2-Oxoglutarate <=> 3-(Imidazol-4-yl)-2-oxopropyl phosphate + L-Glutamate (R03243, EC 2.6.1.9). Catalysed by histidinol-phosphate aminotransferase: hisC (ACORQU_19440).
L-Histidinol phosphate <=> L-Histidinol. L-Histidinol phosphate + H2O <=> L-Histidinol + Orthophosphate (R03013, EC 3.1.3.15). Catalysed by imidazoleglycerol-phosphate dehydratase / histidinol-phosphatase: hisB.
UDP-2,3-bis(3-hydroxytetradecanoyl)glucosamine + Lipid X <=> Lipid A disaccharide. UDP-2,3-bis(3-hydroxytetradecanoyl)glucosamine + Lipid X <=> UDP + Lipid A disaccharide (R04606, EC 2.4.1.182). Catalysed by lipid-A-disaccharide synthase: lpxB (ACORQU_15680).
Lipid A disaccharide <=> 2,3,2'3'-Tetrakis(3-hydroxytetradecanoyl)-D-glucosaminyl-1,6-beta-D-glucosamine 1,4'-bisphosphate. ATP + Lipid A disaccharide <=> ADP + 2,3,2'3'-Tetrakis(3-hydroxytetradecanoyl)-D-glucosaminyl-1,6-beta-D-glucosamine 1,4'-bisphosphate (R04657, EC 2.7.1.130). Catalysed by tetraacyldisaccharide 4'-kinase: lpxK (ACORQU_00150).
L-Glutamate <=> L-Glutamyl-tRNA(Glu). tRNA(Glu) + L-Glutamate + ATP <=> L-Glutamyl-tRNA(Glu) + Diphosphate + AMP (R05578, EC 6.1.1.17). Catalysed by glutamyl-tRNA synthetase: gltX (ACORQU_12970).
L-Glutamyl-tRNA(Glu) <=> (S)-4-Amino-5-oxopentanoate. L-Glutamyl-tRNA(Glu) + NADPH + H+ <=> (S)-4-Amino-5-oxopentanoate + tRNA(Glu) + NADP+ (R04109, EC 1.2.1.70). Catalysed by glutamyl-tRNA reductase: hemA (ACORQU_12520).
Malonyl-[acp] methyl ester <=> 3-Ketoglutaryl-[acp] methyl ester. Malonyl-[acp] methyl ester + Malonyl-[acyl-carrier protein] <=> 3-Ketoglutaryl-[acp] methyl ester + CO2 + Acyl-carrier protein (R10115, EC 2.3.1.179). Catalysed by 3-oxoacyl-[acyl-carrier-protein] synthase II: fabF.
Glutaryl-[acp] methyl ester <=> 3-Ketopimeloyl-[acp] methyl ester. Glutaryl-[acp] methyl ester + Malonyl-[acyl-carrier protein] <=> 3-Ketopimeloyl-[acp] methyl ester + CO2 + Acyl-carrier protein (R10119, EC 2.3.1.179). Catalysed by 3-oxoacyl-[acyl-carrier-protein] synthase II: fabF.
Pimeloyl-[acyl-carrier protein] methyl ester <=> Pimeloyl-[acyl-carrier protein]. Pimeloyl-[acyl-carrier protein] methyl ester + H2O <=> Pimeloyl-[acyl-carrier protein] + Methanol (R09725, EC 3.1.1.85). Catalysed by pimeloyl-[acyl-carrier protein] methyl ester esterase: bioH (ACORQU_08480).
GTP <=> 2,5-Diamino-6-(5-phospho-D-ribosylamino)pyrimidin-4(3H)-one. GTP + 4 H2O <=> Formate + 2,5-Diamino-6-(5-phospho-D-ribosylamino)pyrimidin-4(3H)-one + 2 Orthophosphate (R00425, EC 3.5.4.25). Catalysed by 3,4-dihydroxy 2-butanone 4-phosphate synthase / GTP cyclohydrolase II: ribB (ACORQU_11245).
D-Ribulose 5-phosphate <=> L-3,4-Dihydroxybutan-2-one 4-phosphate. D-Ribulose 5-phosphate <=> L-3,4-Dihydroxybutan-2-one 4-phosphate + Formate (R07281, EC 4.1.99.12). Catalysed by 3,4-dihydroxy 2-butanone 4-phosphate synthase / GTP cyclohydrolase II: ribB.
Thiamin monophosphate <=> Thiamin diphosphate. ATP + Thiamin monophosphate <=> ADP + Thiamin diphosphate (R00617, EC 2.7.4.16). Catalysed by thiamine-monophosphate kinase: thiL (ACORQU_11260).
L-Aspartate <=> 4-Phospho-L-aspartate. ATP + L-Aspartate <=> ADP + 4-Phospho-L-aspartate (R00480, EC 2.7.2.4). Catalysed by bifunctional aspartokinase / homoserine dehydrogenase 1: thrA (ACORQU_14520).
(2S,4S)-4-Hydroxy-2,3,4,5-tetrahydrodipicolinate <=> 2,3,4,5-Tetrahydrodipicolinate. 2,3,4,5-Tetrahydrodipicolinate + NAD+ + H2O <=> (2S,4S)-4-Hydroxy-2,3,4,5-tetrahydrodipicolinate + NADH + H+ (R04198, EC 1.17.1.8). Catalysed by 4-hydroxy-tetrahydrodipicolinate reductase: dapB (ACORQU_18490).
(2S,4S)-4-Hydroxy-2,3,4,5-tetrahydrodipicolinate <=> 2,3,4,5-Tetrahydrodipicolinate. 2,3,4,5-Tetrahydrodipicolinate + NADP+ + H2O <=> (2S,4S)-4-Hydroxy-2,3,4,5-tetrahydrodipicolinate + NADPH + H+ (R04199, EC 1.17.1.8). Catalysed by 4-hydroxy-tetrahydrodipicolinate reductase: dapB.
2,3,4,5-Tetrahydrodipicolinate <=> N-Succinyl-2-L-amino-6-oxoheptanedioate. Succinyl-CoA + 2,3,4,5-Tetrahydrodipicolinate + H2O <=> CoA + N-Succinyl-2-L-amino-6-oxoheptanedioate (R04365, EC 2.3.1.117). Catalysed by 2,3,4,5-tetrahydropyridine-2,6-dicarboxylate N-succinyltransferase: dapD (ACORQU_15325).
L-Aspartate 4-semialdehyde <=> L-Homoserine. L-Homoserine + NAD+ <=> L-Aspartate 4-semialdehyde + NADH + H+ (R01773, EC 1.1.1.3). Catalysed by bifunctional aspartokinase / homoserine dehydrogenase 1: thrA.
L-Aspartate 4-semialdehyde <=> L-Homoserine. L-Homoserine + NADP+ <=> L-Aspartate 4-semialdehyde + NADPH + H+ (R01775, EC 1.1.1.3). Catalysed by bifunctional aspartokinase / homoserine dehydrogenase 1: thrA.
(2S,3R)-3-Hydroxybutane-1,2,3-tricarboxylate <=> Succinate. (2S,3R)-3-Hydroxybutane-1,2,3-tricarboxylate <=> Pyruvate + Succinate (R00409, EC 4.1.3.30). Catalysed by methylisocitrate lyase: prpB (ACORQU_12870).
4-Methyl-2-oxopentanoate + Thiamin diphosphate <=> 3-Methyl-1-hydroxybutyl-ThPP + CO2 (R07601, EC 1.2.4.4). Catalysed by 2-oxoisovalerate dehydrogenase E1 component subunit alpha: pdhA (ACORQU_10530).
3-Methyl-1-hydroxybutyl-ThPP + Enzyme N6-(lipoyl)lysine <=> [Dihydrolipoyllysine-residue (2-methylpropanoyl)transferase] S-(3-methylbutanoyl)dihydrolipoyllysine + Thiamin diphosphate (R07602, EC 1.2.4.4). Catalysed by 2-oxoisovalerate dehydrogenase E1 component subunit alpha: pdhA.
Enzyme N6-(dihydrolipoyl)lysine <=> Enzyme N6-(lipoyl)lysine. Enzyme N6-(dihydrolipoyl)lysine + NAD+ <=> Enzyme N6-(lipoyl)lysine + NADH + H+ (R07618, EC 1.8.1.4). Catalysed by dihydrolipoyl dehydrogenase: lpdA.
7-Carboxy-7-carbaguanine <=> 7-Cyano-7-carbaguanine. 2 ATP + Ammonia + 7-Carboxy-7-carbaguanine <=> 2 AMP + 2 Diphosphate + 7-Cyano-7-carbaguanine (R09978, EC 6.3.4.20). Catalysed by 7-cyano-7-deazaguanine synthase: queC (ACORQU_12260).
2-Dehydro-3-deoxy-D-arabino-heptonate 7-phosphate <=> 3-Dehydroquinate. 2-Dehydro-3-deoxy-D-arabino-heptonate 7-phosphate <=> 3-Dehydroquinate + Orthophosphate (R03083, EC 4.2.3.4). Catalysed by 3-dehydroquinate synthase: aroB (ACORQU_02435).
O-Phospho-4-hydroxy-L-threonine <=> 2-Amino-3-oxo-4-phosphonooxybutyrate. O-Phospho-4-hydroxy-L-threonine + NAD+ <=> 2-Amino-3-oxo-4-phosphonooxybutyrate + NADH + H+ (R05681, EC 1.1.1.262). Catalysed by 4-hydroxythreonine-4-phosphate dehydrogenase: pdxA (ACORQU_01900).
2-Amino-3-oxo-4-phosphonooxybutyrate <=> 3-Amino-2-oxopropyl phosphate. 2-Amino-3-oxo-4-phosphonooxybutyrate <=> 3-Amino-2-oxopropyl phosphate + CO2 (R07406, EC 1.1.1.262). Catalysed by 4-hydroxythreonine-4-phosphate dehydrogenase: pdxA.
Hypoxanthine <=> Xanthine. Hypoxanthine + NAD+ + H2O <=> Xanthine + NADH + H+ (R01768, EC 1.17.1.4). Catalysed by xanthine dehydrogenase YagR molybdenum-binding subunit: paoC (ACORQU_17800); xanthine dehydrogenase YagT iron-sulfur-binding subunit: paoA (ACORQU_17810).
Xanthine <=> Urate. Xanthine + NAD+ + H2O <=> Urate + NADH + H+ (R02103, EC 1.17.1.4). Catalysed by xanthine dehydrogenase YagR molybdenum-binding subunit: paoC; xanthine dehydrogenase YagT iron-sulfur-binding subunit: paoA.
Orotate + 5-Phospho-alpha-D-ribose 1-diphosphate <=> Orotidine 5'-phosphate. Orotidine 5'-phosphate + Diphosphate <=> Orotate + 5-Phospho-alpha-D-ribose 1-diphosphate (R01870, EC 2.4.2.10). Catalysed by orotate phosphoribosyltransferase: pyrE (ACORQU_09930).
Urocanate <=> 4-Imidazolone-5-propanoate. 4-Imidazolone-5-propanoate <=> Urocanate + H2O (R02914, EC 4.2.1.49). Catalysed by urocanate hydratase: hutU (ACORQU_00015).
dTMP <=> dTDP. ATP + dTMP <=> ADP + dTDP (R02094, EC 2.7.4.9). Catalysed by dTMP kinase: tmk (ACORQU_14245).
L-Tyrosine <=> 3-(4-Hydroxyphenyl)pyruvate. L-Tyrosine + 2-Oxoglutarate <=> 3-(4-Hydroxyphenyl)pyruvate + L-Glutamate (R00734, EC 2.6.1.9). Catalysed by histidinol-phosphate aminotransferase: hisC.
4-Maleylacetoacetate <=> 4-Fumarylacetoacetate (R03181, EC 5.2.1.2). Catalysed by maleylacetoacetate isomerase: maiA (ACORQU_10830).
Xanthosine 5'-phosphate <=> GMP. ATP + Xanthosine 5'-phosphate + Ammonia <=> AMP + Diphosphate + GMP (R01230, EC 6.3.5.2). Catalysed by GMP synthase (glutamine-hydrolysing): guaA (ACORQU_17360).
Xanthosine 5'-phosphate <=> GMP. ATP + Xanthosine 5'-phosphate + L-Glutamine + H2O <=> AMP + Diphosphate + GMP + L-Glutamate (R01231, EC 6.3.5.2). Catalysed by GMP synthase (glutamine-hydrolysing): guaA.
Sulfate <=> Adenylyl sulfate. ATP + Sulfate <=> Diphosphate + Adenylyl sulfate (R00529, EC 2.7.7.4). Catalysed by sulfate adenylyltransferase subunit 2: cysD (ACORQU_11855).
sn-Glycerol 3-phosphate <=> 1-Acyl-sn-glycerol 3-phosphate. sn-Glycerol 3-phosphate + Acyl-CoA <=> 1-Acyl-sn-glycerol 3-phosphate + CoA (R00851, EC 2.3.1.15). Catalysed by glycerol-3-phosphate O-acyltransferase: plsB (ACORQU_08885).
Phenylpyruvate <=> L-Phenylalanine. L-Phenylalanine + 2-Oxoglutarate <=> Phenylpyruvate + L-Glutamate (R00694, EC 2.6.1.9). Catalysed by histidinol-phosphate aminotransferase: hisC.
Ubiquinone + NADH + H+ => Ubiquinol + NAD+. Ubiquinone + NADH + H+ + 4 H+ <=> Ubiquinol + NAD+ + 4 H+ (R11945, EC 7.1.1.2). Catalysed by NADH-quinone oxidoreductase subunit F: nuoF (ACORQU_00495); NADH-quinone oxidoreductase subunit H: nuoH (ACORQU_00485); NADH-quinone oxidoreductase subunit L: nuoL (ACORQU_00465).
2-Oxoadipate <=> Glutaryl-CoA. 2-Oxoadipate + CoA + NAD+ <=> Glutaryl-CoA + CO2 + NADH + H+ (R01933, EC 1.2.1.-). Catalysed by dihydrolipoyl dehydrogenase: lpdA.
Malonyl-[acyl-carrier protein] + Hexadecanoyl-[acp] <=> 3-Oxostearoyl-[acp]. Hexadecanoyl-[acp] + Malonyl-[acyl-carrier protein] <=> 3-Oxostearoyl-[acp] + Acyl-carrier protein + CO2 (R07762, EC 2.3.1.179). Catalysed by 3-oxoacyl-[acyl-carrier-protein] synthase II: fabF.
Pantetheine 4'-phosphate <=> Dephospho-CoA. Dephospho-CoA + H2O <=> Pantetheine 4'-phosphate + AMP (R03036, EC 3.6.1.9). Catalysed by nucleoside triphosphate diphosphatase: mazG (ACORQU_01995).
L-Glutamate <=> (S)-1-Pyrroline-5-carboxylate. (S)-1-Pyrroline-5-carboxylate + NAD+ + 2 H2O <=> L-Glutamate + NADH + H+ (R00707, EC 1.2.1.88). Catalysed by RHH-type transcriptional regulator, proline utilization regulon repressor / proline dehydrogenase / delta 1-pyrroline-5-carboxylate dehydrogenase: putA.
L-erythro-4-Hydroxyglutamate <=> L-1-Pyrroline-3-hydroxy-5-carboxylate. L-1-Pyrroline-3-hydroxy-5-carboxylate + NAD+ + 2 H2O <=> L-erythro-4-Hydroxyglutamate + NADH + H+ (R04444, EC 1.2.1.88). Catalysed by RHH-type transcriptional regulator, proline utilization regulon repressor / proline dehydrogenase / delta 1-pyrroline-5-carboxylate dehydrogenase: putA.
L-erythro-4-Hydroxyglutamate <=> L-1-Pyrroline-3-hydroxy-5-carboxylate. L-1-Pyrroline-3-hydroxy-5-carboxylate + NADP+ + 2 H2O <=> L-erythro-4-Hydroxyglutamate + NADPH + H+ (R04445, EC 1.2.1.88). Catalysed by RHH-type transcriptional regulator, proline utilization regulon repressor / proline dehydrogenase / delta 1-pyrroline-5-carboxylate dehydrogenase: putA.
L-erythro-4-Hydroxyglutamate <=> L-4-Hydroxyglutamate semialdehyde. L-erythro-4-Hydroxyglutamate + NADH + H+ <=> L-4-Hydroxyglutamate semialdehyde + NAD+ + H2O (R05051, EC 1.2.1.88). Catalysed by RHH-type transcriptional regulator, proline utilization regulon repressor / proline dehydrogenase / delta 1-pyrroline-5-carboxylate dehydrogenase: putA.
Pyruvate <=> Acetyl-CoA. Pyruvate + CoA + NAD+ <=> Acetyl-CoA + CO2 + NADH + H+ (R00209, EC 1.2.1.104). Catalysed by dihydrolipoyl dehydrogenase: lpdA.
Phosphoenolpyruvate <=> Pyruvate. Nucleoside triphosphate + Pyruvate <=> NDP + Phosphoenolpyruvate (R02320, EC 2.7.1.40). Catalysed by pyruvate kinase: pyk.
2-Oxoglutarate <=> Succinyl-CoA. 2-Oxoglutarate + CoA + NAD+ <=> Succinyl-CoA + CO2 + NADH + H+ (R08549, EC 1.2.1.105). Catalysed by dihydrolipoyl dehydrogenase: lpdA.
(S)-3-Hydroxyisobutyrate <=> (S)-Methylmalonate semialdehyde. (S)-3-Hydroxyisobutyrate + NAD+ <=> (S)-Methylmalonate semialdehyde + NADH + H+ (R05066, EC 1.1.1.31). Catalysed by 3-hydroxyisobutyrate dehydrogenase: mmsB (ACORQU_03175).
Itaconate <=> Itaconyl-CoA. ATP + Itaconate + CoA <=> ADP + Orthophosphate + Itaconyl-CoA (R02404, EC 6.2.1.5). Catalysed by succinyl-CoA synthetase alpha subunit: sucD; succinyl-CoA synthetase beta subunit: sucC.
GTP <=> GMP. GTP + H2O <=> GMP + Diphosphate (R00426, EC 3.6.1.9). Catalysed by nucleoside triphosphate diphosphatase: mazG.
GDP <=> GTP. GTP + Pyruvate <=> GDP + Phosphoenolpyruvate (R00430, EC 2.7.1.40). Catalysed by pyruvate kinase: pyk.
Tetrahydrofolate <=> 10-Formyltetrahydrofolate. 10-Formyltetrahydrofolate + H2O <=> Formate + Tetrahydrofolate (R00944, EC 3.5.1.10). Catalysed by formyltetrahydrofolate deformylase: purU (ACORQU_08005).
ATP <=> AMP. ATP + H2O <=> AMP + Diphosphate (R00087, EC 3.6.1.9). Catalysed by nucleoside triphosphate diphosphatase: mazG.
dATP <=> dADP. dATP + Pyruvate <=> dADP + Phosphoenolpyruvate (R01138, EC 2.7.1.40). Catalysed by pyruvate kinase: pyk.
3-Methyl-2-oxobutanoic acid <=> [Dihydrolipoyllysine-residue (2-methylpropanoyl)transferase] S-(2-methylpropanoyl)dihydrolipoyllysine. 3-Methyl-2-oxobutanoic acid + Enzyme N6-(lipoyl)lysine <=> [Dihydrolipoyllysine-residue (2-methylpropanoyl)transferase] S-(2-methylpropanoyl)dihydrolipoyllysine + CO2 (R01701, EC 1.2.4.4). Catalysed by 2-oxoisovalerate dehydrogenase E1 component subunit alpha: pdhA.
2-Oxobutanoate <=> 2-(alpha-Hydroxypropyl)thiamine diphosphate. 2-Oxobutanoate + Thiamin diphosphate <=> 2-(alpha-Hydroxypropyl)thiamine diphosphate + CO2 (R10996, EC 1.2.4.4). Catalysed by 2-oxoisovalerate dehydrogenase E1 component subunit alpha: pdhA.
2-(alpha-Hydroxypropyl)thiamine diphosphate <=> Enzyme N6-(S-propyldihydrolipoyl)lysine. 2-(alpha-Hydroxypropyl)thiamine diphosphate + Enzyme N6-(lipoyl)lysine <=> Enzyme N6-(S-propyldihydrolipoyl)lysine + Thiamin diphosphate (R10997, EC 1.2.4.4). Catalysed by 2-oxoisovalerate dehydrogenase E1 component subunit alpha: pdhA.
(S)-3-Methyl-2-oxopentanoic acid <=> [Dihydrolipoyllysine-residue (2-methylpropanoyl)transferase] S-(2-methylbutanoyl)dihydrolipoyllysine. (S)-3-Methyl-2-oxopentanoic acid + Enzyme N6-(lipoyl)lysine <=> [Dihydrolipoyllysine-residue (2-methylpropanoyl)transferase] S-(2-methylbutanoyl)dihydrolipoyllysine + CO2 (R04225, EC 1.2.4.4). Catalysed by 2-oxoisovalerate dehydrogenase E1 component subunit alpha: pdhA.
CTP <=> CMP. CTP + H2O <=> CMP + Diphosphate (R00515, EC 3.6.1.9). Catalysed by nucleoside triphosphate diphosphatase: mazG.
dUDP <=> dUMP. ATP + dUMP <=> ADP + dUDP (R02098, EC 2.7.4.9). Catalysed by dTMP kinase: tmk.
UMP <=> UTP. UTP + H2O <=> UMP + Diphosphate (R00662, EC 3.6.1.9). Catalysed by nucleoside triphosphate diphosphatase: mazG.
Menaquinone <=> Menaquinol. Menaquinone + H+ + NADH <=> Menaquinol + NAD+ (R02964, EC 1.6.5.2). Catalysed by NAD(P)H dehydrogenase (quinone): wrbA (ACORQU_12455).
UDP-glucose <=> D-Glucose 1-phosphate. UDP-glucose + H2O <=> UMP + D-Glucose 1-phosphate (R00287, EC 3.6.1.9). Catalysed by nucleoside triphosphate diphosphatase: mazG.
Nicotinate D-ribonucleotide <=> Deamino-NAD+. Deamino-NAD+ + H2O <=> AMP + Nicotinate D-ribonucleotide (R03004, EC 3.6.1.9). Catalysed by nucleoside triphosphate diphosphatase: mazG.
dGDP <=> dGTP. dGTP + Pyruvate <=> dGDP + Phosphoenolpyruvate (R01858, EC 2.7.1.40). Catalysed by pyruvate kinase: pyk.
Links Enzyme N6-(lipoyl)lysine + 4-Methyl-2-oxopentanoate and [Dihydrolipoyllysine-residue (2-methylpropanoyl)transferase] S-(3-methylbutanoyl)dihydrolipoyllysine. 4-Methyl-2-oxopentanoate + Enzyme N6-(lipoyl)lysine <=> [Dihydrolipoyllysine-residue (2-methylpropanoyl)transferase] S-(3-methylbutanoyl)dihydrolipoyllysine + CO2 (R01702, EC 1.2.4.4). Catalysed by 2-oxoisovalerate dehydrogenase E1 component subunit alpha: pdhA.
dTTP <=> dTMP. dTTP + H2O <=> dTMP + Diphosphate (R11323, EC 3.6.1.9). Catalysed by nucleoside triphosphate diphosphatase: mazG.
Propanoate <=> Propanoyl-CoA. ATP + Propanoate + CoA <=> AMP + Diphosphate + Propanoyl-CoA (R00925, EC 6.2.1.17). Catalysed by propionyl-CoA synthetase: prpE (ACORQU_12860).
L-Glutamate 5-semialdehyde <=> L-Glutamate. L-Glutamate 5-semialdehyde + NAD+ + H2O <=> L-Glutamate + NADH + H+ (R00245, EC 1.2.1.88). Catalysed by RHH-type transcriptional regulator, proline utilization regulon repressor / proline dehydrogenase / delta 1-pyrroline-5-carboxylate dehydrogenase: putA.
Glutathione disulfide <=> Glutathione. 2 Glutathione + NADP+ <=> Glutathione disulfide + NADPH + H+ (R00115, EC 1.8.1.7). Catalysed by glutathione reductase (NADPH): gorA (ACORQU_01110).
ITP <=> IMP. ITP + H2O <=> IMP + Diphosphate (R00720, EC 3.6.1.66, 3.6.1.8). Catalysed by nucleoside triphosphate diphosphatase: mazG.
Nicotinamide D-ribonucleotide <=> NAD+. NAD+ + H2O <=> AMP + Nicotinamide D-ribonucleotide (R00103, EC 3.6.1.9). Catalysed by nucleoside triphosphate diphosphatase: mazG.
Phylloquinone <=> Phylloquinol. Phylloquinone + NADH + H+ <=> Phylloquinol + NAD+ (R03816, EC 1.6.5.2). Catalysed by NAD(P)H dehydrogenase (quinone): wrbA.
Acyl-[acyl-carrier protein] + Malonyl-[acyl-carrier protein] <=> 3-Oxoacyl-[acyl-carrier protein] + CO2 + Acyl-carrier protein (R02768, EC 2.3.1.179). Catalysed by 3-oxoacyl-[acyl-carrier-protein] synthase II: fabF.

[Other genes on the map]
atpA (ACORQU_04410): F-type H+/Na+-transporting ATPase subunit alpha [K02111; EC 7.1.2.2, 7.2.2.1]

[Modules complete in this genome]
De novo purine biosynthesis, PRPP + glutamine => IMP (M00048)
NADH:quinone oxidoreductase, prokaryotes (M00144)
F-type ATPase, prokaryotes and chloroplasts (M00157)
Proline degradation, proline => glutamate (M00970)
UDP-GlcNAc biosynthesis, prokaryotes, Fru-6P => UDP-GlcNAc (M00909)
UDP-MurNAc biosynthesis, Fru-6P => UDP-MurNAc (M00995)
PreQ1 biosynthesis, GTP => 7-Aminomethyl-7-deazaguanine (M00988)
